One subsystem of iUTI89_1310 (pascalaldo/bigg_models_data), a genome-scale metabolic model of an organism or community that the file does not name: 3 reactions and 5 genes.
The model file names no subsystems; reactions are grouped by the subsystem or pathway that their identifiers have in BiGG, VMH, KEGG or MetaCyc, so a group may be only a fragment of its pathway.

reaction | equation | compartment | EC | gene rule | PMID
D Galactosamine transport via PEPPyr periplasm | D Galactosamine [periplasm] + Phosphoenolpyruvate [cytosol] => D Galactosamine 6 phosphate [cytosol] + Pyruvate [cytosol] | several | - | UTI89_C3565 and UTI89_C3569 and UTI89_C3570 and UTI89_C3571 | -
N Acetyl D Galactosamine 6 phosphate isomerase | D Galactosamine 6 phosphate + H2O => Ammonium + D Tagatose 6 phosphate | cytosol | 3.5.99, 5.3.1.- | UTI89_C3572 | -
D Galactosamine 6 phosphate isomerase | N Acetyl D galactosamine 6 phosphate + H2O => D Galactosamine 6 phosphate + Ammonium | cytosol | - | UTI89_C3572 | -

Genes: UTI89_C3572, UTI89_C3565, UTI89_C3569, UTI89_C3570, UTI89_C3571

Subsystem: Alternate Carbon source